SRR9206426.asm1 (Gibbons-Lab/2021_microbiome_course_data): Valine, leucine and isoleucine degradation
Organism: an organism or community that the file does not name
8 reactions and 8 genes.
The model file names no subsystems; reactions are grouped by the subsystem or pathway that their identifiers have in BiGG, VMH, KEGG or MetaCyc, so a group may be only a fragment of its pathway.

- Trans-2-Methylbut-2-enoyl-CoA + H2O => (S)-3-Hydroxy-2-methylbutyryl-CoA in the cytosol. 2 Methylprop 2 enoyl CoA  2 Methylbut 2 enoyl CoA (EC 4.2.1.17), encoded by k141_49_486.
- (S)-3-Hydroxy-2-methylbutyryl-CoA + NAD+ <=> 2-Methyl-3-acetoacetyl-CoA + H+ + NADH in the cytosol. 3 hydroxyacyl CoA dehydrogenase  2 Methylacetoacetyl CoA (EC 1.1.1.178, 1.1.1.35), encoded by k141_47_30.
- 2-Methyl-3-acetoacetyl-CoA + CoA => Acetyl-CoA + Propanoyl-CoA in the cytosol. 2-Methylacetyl-CoA thiolase (EC 2.3.1.16, 2.3.1.9), no gene assigned.
- 3-Methylbut-2-enoyl-CoA + ATP + Bicarbonate => 3-Methylglutaconyl-CoA + ADP + H+ + Phosphate in the cytosol. Methylcrotonoyl-CoA carboxylase (EC 6.4.1.4), encoded by k141_38_12 or (k141_38_10 and k141_38_12).
- 3-Methylglutaconyl-CoA + H2O <=> Hydroxymethylglutaryl CoA in the cytosol. Methylglutaconyl-CoA hydratase (EC 4.2.1.18), no gene assigned.
- 4-Methyl-2-oxopentanoate + CoA + NAD+ <=> CO2 + Isovaleryl-CoA + NADH in the cytosol. 2-oxoisovalerate dehydrogenase (acylating; 4-methyl-2-oxopentaoate) (EC 1.2.1.25), encoded by (k141_44_153 and k141_49_274) or (k141_49_273 and k141_49_274) or (k141_49_274 and k141_4_125) or (k141_44_153 and k141_49_273 and k141_49_274) or (k141_49_273 and k141_49_274 and k141_4_125).
- 3-Methyl-2-oxobutanoate + CoA + NAD+ => CO2 + Isobutyryl-CoA + NADH in the cytosol. 2-oxoisovalerate dehydrogenase (acylating; 3-methyl-2-oxobutanoate) (EC 1.2.1.25), encoded by (k141_44_153 and k141_49_274) or (k141_49_273 and k141_49_274) or (k141_49_274 and k141_4_125) or (k141_44_153 and k141_49_273 and k141_49_274) or (k141_49_273 and k141_49_274 and k141_4_125).
- (S)-3-Methyl-2-oxopentanoate + CoA + NAD+ => 2-Methylbutanoyl-CoA + CO2 + NADH in the cytosol. 2-oxoisovalerate dehydrogenase (acylating; 3-methyl-2-oxopentanoate) (EC 1.2.1.25), encoded by (k141_44_153 and k141_49_274) or (k141_49_273 and k141_49_274) or (k141_49_274 and k141_4_125) or (k141_44_153 and k141_49_273 and k141_49_274) or (k141_49_273 and k141_49_274 and k141_4_125).

Genes: k141_49_486, k141_47_30, k141_38_12, k141_38_10, k141_44_153, k141_49_274, k141_49_273, k141_4_125